One subsystem of SRR9219873.asm1 (Gibbons-Lab/2021_microbiome_course_data), a genome-scale metabolic model of an organism or community that the file does not name: 219 reactions and 246 genes (part 2 of 2).
The model file names no subsystems; reactions are grouped by the subsystem or pathway that their identifiers have in BiGG, VMH, KEGG or MetaCyc, so a group may be only a fragment of its pathway.

reaction | equation | compartment | EC | gene rule | PMID
Laminoribiose transport via ABC-transporter | ATP [cytosol] + H2O [cytosol] + Laminaribiose [extracellular space] → ADP [cytosol] + H+ [cytosol] + Laminaribiose [cytosol] + Phosphate [cytosol] | several | - | (k141_37_131 and k141_37_78) or (k141_129_27 and k141_129_28 and k141_129_29) | -
Tripeptide transport | ATP [cytosol] + H2O [cytosol] + Lysine-glutamine-glycine tripeptide [extracellular space] → ADP [cytosol] + H+ [cytosol] + Lysine-glutamine-glycine tripeptide [cytosol] + Phosphate [cytosol] | several | - | k141_41_335 | -
L lysine transport out via proton antiport reversible | H+ [extracellular space] + L-Lysine [cytosol] → H+ [cytosol] + L-Lysine [extracellular space] | several | - | k141_46_231 or k141_86_25 | -
MALTHPabc | ATP [cytosol] + H2O [cytosol] + Maltoheptaose [extracellular space] → ADP [cytosol] + H+ [cytosol] + Maltoheptaose [cytosol] + Phosphate [cytosol] | several | - | k141_129_27 and k141_24_86 | -
Maltohexaose transport via ABC system | ATP [cytosol] + H2O [cytosol] + Maltohexaose [extracellular space] → ADP [cytosol] + H+ [cytosol] + Maltohexaose [cytosol] + Phosphate [cytosol] | several | - | k141_129_27 and k141_129_28 and k141_24_86 | -
Maltotriose transport via ABC system | ATP [cytosol] + H2O [cytosol] + Maltotriose [extracellular space] → ADP [cytosol] + H+ [cytosol] + Maltotriose [cytosol] + Phosphate [cytosol] | several | 3.6.3 | (k141_129_27 and k141_129_29) or (k141_129_27 and k141_129_28 and k141_129_29) or (k141_129_27 and k141_129_28 and k141_24_86) | -
Maltose transport via ABC system | ATP [cytosol] + H2O [cytosol] + Maltose [extracellular space] → ADP [cytosol] + H+ [cytosol] + Maltose [cytosol] + Phosphate [cytosol] | several | 3.6.3.19 | k141_129_27 or k141_24_85 or k141_24_86 or (k141_129_27 and k141_129_28) or (k141_129_27 and k141_129_29) or (k141_129_27 and k141_24_86) or (k141_129_28 and k141_24_85) or (k141_129_27 and k141_129_28 and k141_129_29) or (k141_129_27 and k141_24_84 and k141_24_86) | -
Maltose transport via PEP:Pyr PTS | Maltose [extracellular space] + Phosphoenolpyruvate [cytosol] → Maltose 6'-phosphate [cytosol] + Pyruvate [cytosol] | several | - | (k141_116_142 and k141_79_8) or (k141_116_142 and k141_94_73) or (k141_116_143 and k141_41_349) | -
L malate reversible transport via proton symport | H+ [extracellular space] + L-Malate [extracellular space] → H+ [cytosol] + L-Malate [cytosol] | several | - | k141_129_135 or k141_23_170 or k141_43_166 or k141_46_63 | -
Namalate symporter | L-Malate [extracellular space] + Sodium [extracellular space] → L-Malate [cytosol] + Sodium [cytosol] | several | - | k141_46_63 | -
Na+/malate symporter | L-Malate [extracellular space] + Sodium [extracellular space] → L-Malate [periplasm] + Sodium [periplasm] | several | - | k141_23_170 | -
D-mannose transport via PEP:Pyr PTS | D-Mannose [extracellular space] + Phosphoenolpyruvate [cytosol] → D-Mannose 6-phosphate [cytosol] + Pyruvate [cytosol] | several | - | k141_109_130 or (k141_109_132 and k141_41_152) or (k141_116_142 and k141_41_152) or (k141_116_142 and k141_41_153) or (k141_116_142 and k141_41_154) or (k141_116_142 and k141_70_90) or (k141_73_83 and k141_73_84) or (k141_109_132 and k141_129_14 and k141_41_152) or (k141_109_133 and k141_129_15 and k141_41_152) or (k141_109_64 and k141_73_83 and k141_73_84) or (k141_116_142 and k141_70_90 and k141_79_8) or (k141_109_132 and k141_129_14 and k141_41_152 and k141_41_154) | -
Melibiose transport via ABC system (import) | ATP [cytosol] + H2O [cytosol] + Melibiose [extracellular space] → ADP [cytosol] + H+ [cytosol] + Melibiose [cytosol] + Phosphate [cytosol] | several | - | k141_129_27 and k141_129_28 and k141_129_29 | -
D-methionine transport via ABC system | ATP [cytosol] + H2O [cytosol] + D-Methionine [extracellular space] → ADP [cytosol] + H+ [cytosol] + D-Methionine [cytosol] + Phosphate [cytosol] | several | - | (k141_101_370 and k141_101_371) or (k141_101_369 and k141_101_370 and k141_101_371) or (k141_101_370 and k141_101_371 and k141_43_16) or (k141_116_57 and k141_41_57 and k141_41_58) | -
L-Methionine S-oxide transport via ABC system | ATP [cytosol] + H2O [cytosol] + L-Methionine Sulfoxide [extracellular space] → ADP [cytosol] + H+ [cytosol] + L-Methionine Sulfoxide [cytosol] + Phosphate [cytosol] | several | - | k141_101_370 or (k141_101_369 and k141_101_370) | -
L-Methionine R-oxide transport via ABC system | ATP [cytosol] + H2O [cytosol] + L-methionine-R-sulfoxide [extracellular space] → ADP [cytosol] + H+ [cytosol] + L-methionine-R-sulfoxide [cytosol] + Phosphate [cytosol] | several | - | k141_101_370 or (k141_101_369 and k141_101_370) | -
L methionine R oxide transport via ABC system | ATP [cytosol] + H2O [cytosol] + L methionine R oxide [extracellular space] → ADP [cytosol] + H+ [cytosol] + L methionine R oxide [cytosol] + Phosphate [cytosol] | several | - | (k141_101_369 and k141_101_370 and k141_101_371) or (k141_116_57 and k141_41_57 and k141_41_58) | -
L methionine S oxide transport via ABC system | ATP [cytosol] + H2O [cytosol] + L Methionine S oxide [extracellular space] → ADP [cytosol] + H+ [cytosol] + L Methionine S oxide [cytosol] + Phosphate [cytosol] | several | - | (k141_101_369 and k141_101_370 and k141_101_371) or (k141_116_57 and k141_41_57 and k141_41_58) | -
L-methionine transport via ABC system | ATP [cytosol] + H2O [cytosol] + L-Methionine [extracellular space] → ADP [cytosol] + H+ [cytosol] + L-Methionine [cytosol] + Phosphate [cytosol] | several | - | k141_101_370 or k141_32_66 or k141_41_57 or k141_41_58 or k141_45_83 or (k141_101_369 and k141_101_370) or (k141_101_370 and k141_101_371) or (k141_101_369 and k141_101_370 and k141_101_371) or (k141_101_370 and k141_101_371 and k141_43_16) or (k141_116_57 and k141_41_57 and k141_41_58) | -
Mannitol transport via PEP:Pyr PTS | D-Mannitol [extracellular space] + Phosphoenolpyruvate [cytosol] → D-Mannitol 1-phosphate [cytosol] + Pyruvate [cytosol] | several | - | (k141_116_142 and k141_43_97) or (k141_43_97 and k141_70_92) or (k141_116_142 and k141_43_97 and k141_70_92) | -
Methanesulfonate transport via ABC system | ATP [cytosol] + H2O [cytosol] + Methanesulfonate [extracellular space] → ADP [cytosol] + H+ [cytosol] + Methanesulfonate [cytosol] + Phosphate [cytosol] | several | - | k141_134_127 and k141_32_74 | -
NADH: quinone oxidoreductas, NQR-type | 4 H+ [cytosol] + Sodium [cytosol] + NADH [cytosol] + Ubiquinone-8 [cytosol] → 3 H+ [periplasm] + Sodium [periplasm] + NAD+ [cytosol] + Ubiquinol-8 [cytosol] | several | - | k141_41_338 | -
Sodium proton antiporter (H:NA is 2) | 2 H+ [extracellular space] + Sodium [cytosol] → 2 H+ [cytosol] + Sodium [extracellular space] | several | - | k141_116_27 or k141_24_183 | -
Nitrate transport in via proton symport | H+ [extracellular space] + Nitrate [extracellular space] → H+ [cytosol] + Nitrate [cytosol] | several | - | k141_116_226 or k141_37_61 | -
Octadecanoate transport via proton symport | H+ [periplasm] + Octadecanoate (n-C18:0) [periplasm] → H+ [cytosol] + Octadecanoate (n-C18:0) [cytosol] | several | - | k141_116_95 | -
Octadecenoate transport via proton symport | H+ [periplasm] + Octadecenoate (n-C18:1) [periplasm] → H+ [cytosol] + Octadecenoate (n-C18:1) [cytosol] | several | - | k141_116_95 | -
L phenylalanine reversible transport via proton symport | H+ [extracellular space] + L-Phenylalanine [extracellular space] → H+ [cytosol] + L-Phenylalanine [cytosol] | several | - | k141_101_284 or k141_21_4 | -
Phosphate transport via ABC system | ATP [cytosol] + H2O [cytosol] + Phosphate [extracellular space] → ADP [cytosol] + H+ [cytosol] + 2 Phosphate [cytosol] | several | 3.6.3.27 | k141_46_134 or k141_94_33 or k141_94_34 or k141_94_35 or (k141_45_82 and k141_94_35) or (k141_94_33 and k141_94_35) or (k141_94_34 and k141_94_35) or (k141_94_33 and k141_94_34 and k141_94_35) | -
Phosphate transport in/out via three Na+ symporter | 3 Sodium [extracellular space] + Phosphate [extracellular space] → 3 Sodium [cytosol] + Phosphate [cytosol] | several | - | k141_101_128 | -
Diphosphate transport in via ABC system | ATP [cytosol] + H2O [cytosol] + Diphosphate [extracellular space] → ADP [cytosol] + H+ [cytosol] + Phosphate [cytosol] + Diphosphate [cytosol] | several | - | k141_94_35 | -
Diphosphate transporter, | H+ [extracellular space] + Diphosphate [extracellular space] → H+ [cytosol] + Diphosphate [cytosol] | several | - | k141_46_134 | -
Tripeptide Opp3 transport | ATP [cytosol] + H2O [cytosol] + Proline-histidine-glutamine tripeptide [extracellular space] → ADP [cytosol] + H+ [cytosol] + Phosphate [cytosol] + Proline-histidine-glutamine tripeptide [cytosol] | several | - | k141_37_78 and k141_37_79 and k141_37_80 and k141_37_81 and k141_45_60 | -
L-proline transport via ABC system | ATP [cytosol] + H2O [cytosol] + L-Proline [extracellular space] → ADP [cytosol] + H+ [cytosol] + Phosphate [cytosol] + L-Proline [cytosol] | several | - | k141_124_50 or k141_32_66 or k141_41_57 or k141_41_58 or k141_45_83 or k141_70_53 or (k141_46_488 and k141_46_489) or (k141_70_52 and k141_70_53) | -
Putrescine transport via ABC system | ATP [cytosol] + H2O [cytosol] + Putrescine [extracellular space] → ADP [cytosol] + H+ [cytosol] + Phosphate [cytosol] + Putrescine [cytosol] | several | 3.6.3.31 | k141_128_100 or k141_45_32 or k141_50_18 or (k141_128_100 and k141_128_97 and k141_128_98) or (k141_128_100 and k141_128_97 and k141_128_98 and k141_45_31) or (k141_128_100 and k141_128_97 and k141_45_30 and k141_45_31) or (k141_128_100 and k141_128_98 and k141_128_99 and k141_45_33) | -
Agmatine/putrescine antiporter (periplasm) | Agmatine [periplasm] + Putrescine [cytosol] ⇌ Agmatine [cytosol] + Putrescine [periplasm] | several | - | k141_64_9 | -
Riboflavin transport in via proton symport | H+ [extracellular space] + Riboflavin C17H20N4O6 [extracellular space] → H+ [cytosol] + Riboflavin C17H20N4O6 [cytosol] | several | - | k141_46_222 | -
L-rhamnose transport (ATP-dependent) | ATP [cytosol] + H2O [cytosol] + L-Rhamnose [extracellular space] → ADP [cytosol] + H+ [cytosol] + Phosphate [cytosol] + L-Rhamnose [cytosol] | several | - | k141_37_80 and k141_43_151 and k141_43_152 | -
Salicin transport via PEP:Pyr PTS | Phosphoenolpyruvate [cytosol] + Salicin [extracellular space] → Pyruvate [cytosol] + Salicin 6-phosphate [cytosol] | several | - | k141_116_142 or (k141_116_142 and k141_46_456) | -
Tripeptide transport | ATP [cytosol] + H2O [cytosol] + Serine-glutamine-glycine tripeptide [extracellular space] → ADP [cytosol] + H+ [cytosol] + Phosphate [cytosol] + Serine-glutamine-glycine tripeptide [cytosol] | several | - | k141_41_335 or (k141_37_78 and k141_37_79 and k141_37_80 and k141_37_81 and k141_45_60) | -
L-serine transport via ABC system (periplasm) | ATP [cytosol] + H2O [cytosol] + L-Serine [periplasm] → ADP [cytosol] + H+ [cytosol] + Phosphate [cytosol] + L-Serine [cytosol] | several | - | k141_24_80 and k141_24_81 and k141_24_82 | -
L serine reversible transport via proton symport | H+ [extracellular space] + L-Serine [extracellular space] → H+ [cytosol] + L-Serine [cytosol] | several | - | k141_121_2 or k141_21_4 or k141_46_372 or k141_70_79 | -
SKMt2 | H+ [extracellular space] + Shikimate [extracellular space] → H+ [cytosol] + Shikimate [cytosol] | several | - | k141_43_176 | -
Siderophore Mediated Iron Acquisition: Staphyloferrin B transport via ABC | ATP [cytosol] + H2O [cytosol] + Iron bound extracellular staphyloferrin A [extracellular space] → ADP [cytosol] + Fe2+ [cytosol] + H+ [cytosol] + Phosphate [cytosol] + Staphyloferrin A [cytosol] | several | - | k141_133_4 and k141_133_5 and k141_133_6 and k141_23_7 | -
Siderophore Mediated Iron Acquisition: Staphyloferrin A export | ATP [cytosol] + H2O [cytosol] + Staphyloferrin A [cytosol] → ADP [cytosol] + H+ [cytosol] + Phosphate [cytosol] + Staphyloferrin A [extracellular space] | several | - | k141_23_7 and k141_23_9 and k141_46_97 | -
Sulfate transport in via proton symport | H+ [extracellular space] + Sulfate [extracellular space] → H+ [cytosol] + Sulfate [cytosol] | several | - | k141_37_42 | -
Spermidine transport via ABC system | ATP [cytosol] + H2O [cytosol] + Spermidine [extracellular space] → ADP [cytosol] + H+ [cytosol] + Phosphate [cytosol] + Spermidine [cytosol] | several | 3.6.3.31 | k141_128_100 or k141_128_98 or (k141_128_100 and k141_128_97 and k141_128_98) or (k141_128_100 and k141_128_97 and k141_128_98 and k141_45_31) or (k141_128_100 and k141_128_97 and k141_45_30 and k141_45_31) or (k141_128_100 and k141_128_98 and k141_128_99 and k141_45_33) | -
Sucrose ABC transporter (periplasm) | ATP [cytosol] + H2O [cytosol] + Sucrose [periplasm] → ADP [cytosol] + H+ [cytosol] + Phosphate [cytosol] + Sucrose [cytosol] | several | - | k141_129_28 and k141_129_30 | -
Sucrose transport via PEP:Pyr PTS | Phosphoenolpyruvate [cytosol] + Sucrose [extracellular space] → Pyruvate [cytosol] + Sucrose 6-phosphate [cytosol] | several | - | k141_101_10 or k141_116_142 or (k141_101_10 and k141_116_142) or (k141_116_142 and k141_116_154) | -
Sulfoacetate transport via ABC system | ATP [cytosol] + H2O [cytosol] + Sulfoacetate [extracellular space] → ADP [cytosol] + H+ [cytosol] + Phosphate [cytosol] + Sulfoacetate [cytosol] | several | - | k141_134_127 and k141_32_74 | -
Sulfate transport via ABC system | ATP [cytosol] + H2O [cytosol] + Sulfate [extracellular space] → ADP [cytosol] + H+ [cytosol] + Phosphate [cytosol] + Sulfate [cytosol] | several | 3.6.3.25 | k141_116_147 or (k141_101_241 and k141_116_148) or (k141_101_241 and k141_23_164) or (k141_116_148 and k141_23_165) or (k141_23_164 and k141_23_165) or (k141_116_147 and k141_116_148 and k141_116_149 and k141_73_48) | -
Sulfur diffusion | Sulfur [extracellular space] ⇌ Sulfur [cytosol] | several | - | none (spontaneous) | -
Tartrate/succinate antiporter | Succinate [cytosol] + L-tartrate [extracellular space] ⇌ Succinate [extracellular space] + L-tartrate [cytosol] | several | - | k141_101_119 | -
Taurine transport via ABC system | ATP [cytosol] + H2O [cytosol] + Taurine [extracellular space] → ADP [cytosol] + H+ [cytosol] + Phosphate [cytosol] + Taurine [cytosol] | several | 3.6.3.36 | k141_134_126 or k141_134_127 or k141_134_128 or (k141_134_127 and k141_32_74) or (k141_32_72 and k141_32_74 and k141_32_75) | -
Thymidine transport in via proton symport | H+ [extracellular space] + Thymidine [extracellular space] → H+ [cytosol] + Thymidine [cytosol] | several | - | k141_116_128 or k141_70_84 or k141_70_87 | -
Thiamine transport via ABC system | ATP [cytosol] + H2O [cytosol] + Thiamin [extracellular space] → ADP [cytosol] + H+ [cytosol] + Phosphate [cytosol] + Thiamin [cytosol] | several | - | k141_45_72 | -
L threonine reversible transport via proton symport | H+ [extracellular space] + L-Threonine [extracellular space] → H+ [cytosol] + L-Threonine [cytosol] | several | - | k141_21_4 | -
Trehalose  transport via ABC system | ATP [cytosol] + H2O [cytosol] + Trehalose [extracellular space] → ADP [cytosol] + H+ [cytosol] + Phosphate [cytosol] + Trehalose [cytosol] | several | - | (k141_129_27 and k141_129_29) or (k141_129_27 and k141_24_86) | -
Trehalose transport via PEP:Pyr PTS | Phosphoenolpyruvate [cytosol] + Trehalose [extracellular space] → Pyruvate [cytosol] + Alpha,alpha'-Trehalose 6-phosphate [cytosol] | several | 2.7.1.69 | (k141_101_10 and k141_116_142) or (k141_116_142 and k141_46_456) or (k141_128_75 and k141_41_349) | -
L tryptophan reversible transport via proton symport | H+ [extracellular space] + L-Tryptophan [extracellular space] → H+ [cytosol] + L-Tryptophan [cytosol] | several | - | k141_101_284 or k141_21_4 | -
Thiosulfate transport via ABC system | ATP [cytosol] + H2O [cytosol] + Thiosulfate [extracellular space] → ADP [cytosol] + H+ [cytosol] + Phosphate [cytosol] + Thiosulfate [cytosol] | several | 3.6.3.25 | (k141_101_241 and k141_116_148) or (k141_101_241 and k141_23_164) or (k141_116_148 and k141_23_165) or (k141_23_164 and k141_23_165) or (k141_116_147 and k141_116_148 and k141_116_149 and k141_73_48) | -
Tetradecanoate transport via proton symport | H+ [periplasm] + Tetradecanoate (n-C14:0) [periplasm] → H+ [cytosol] + Tetradecanoate (n-C14:0) [cytosol] | several | - | k141_116_96 | -
Tetracyline/H+ Antiport | H+ [extracellular space] + Tetracycline [cytosol] → H+ [cytosol] + Tetracycline [extracellular space] | several | - | k141_128_26 | -
L tyrosine reversible transport via proton symport | H+ [extracellular space] + L-Tyrosine [extracellular space] → H+ [cytosol] + L-Tyrosine [cytosol] | several | - | k141_101_284 or k141_21_4 | -
Urate permease | H+ [extracellular space] + Urate [extracellular space] → H+ [cytosol] + Urate [cytosol] | several | - | k141_46_268 | -
Uracil transport in via proton symport | H+ [extracellular space] + Uracil [extracellular space] → H+ [cytosol] + Uracil [cytosol] | several | - | k141_116_231 or k141_124_36 or k141_32_18 or k141_46_268 | -
L-valine transport via ABC system | ATP [cytosol] + H2O [cytosol] + L-Valine [extracellular space] → ADP [cytosol] + H+ [cytosol] + Phosphate [cytosol] + L-Valine [cytosol] | several | - | k141_32_66 or k141_41_57 or k141_41_58 or k141_45_83 or (k141_24_79 and k141_24_80 and k141_24_81 and k141_24_82) | -
L valine reversible transport via proton symport | H+ [extracellular space] + L-Valine [extracellular space] → H+ [cytosol] + L-Valine [cytosol] | several | - | k141_134_96 | -
Xanthine transport in via proton symport | H+ [extracellular space] + Xanthine [extracellular space] → H+ [cytosol] + Xanthine [cytosol] | several | - | k141_43_22 or k141_46_268 or k141_46_273 | -
Xylotriose ABC transport | ATP [cytosol] + H2O [cytosol] + Xylotriose [extracellular space] → ADP [cytosol] + H+ [cytosol] + Phosphate [cytosol] + Xylotriose [cytosol] | several | - | k141_37_131 | -
Oligo-xylan ABC transport | ATP [cytosol] + H2O [cytosol] + Xylan (4 backbone units, 1 glcur side chain) [extracellular space] → ADP [cytosol] + H+ [cytosol] + Phosphate [cytosol] + Xylan (4 backbone units, 1 glcur side chain) [cytosol] | several | - | k141_37_131 or (k141_37_132 and k141_37_80 and k141_43_151 and k141_43_152 and k141_70_102) | -
Xylobiose ABC transport | ATP [cytosol] + H2O [cytosol] + Xylobiose [extracellular space] → ADP [cytosol] + H+ [cytosol] + Phosphate [cytosol] + Xylobiose [cytosol] | several | - | k141_37_131 | -
D-xylose transport via ABC system | ATP [cytosol] + H2O [cytosol] + D-Xylose [extracellular space] → ADP [cytosol] + H+ [cytosol] + Phosphate [cytosol] + D-Xylose [cytosol] | several | - | k141_37_131 or (k141_94_6 and k141_94_7) or (k141_37_132 and k141_37_80 and k141_43_151 and k141_43_152 and k141_70_102) | -
D-xylose transport in via proton symport | H+ [extracellular space] + D-Xylose [extracellular space] → H+ [cytosol] + D-Xylose [cytosol] | several | - | k141_46_206 or k141_46_329 | -
Facilitated diffusion | Folate [extracellular space] → Folate [cytosol] | several | - | k141_46_222 | -
Acetoin transport via ABC system | R Acetoin [extracellular space] + ATP [cytosol] + H2O [cytosol] → R Acetoin [cytosol] + ADP [cytosol] + H+ [cytosol] + Phosphate [cytosol] | several | - | k141_128_91 or (k141_128_91 and k141_23_250) | -
Acetoin efflux  via ABC system | R Acetoin [cytosol] + ATP [cytosol] + H2O [cytosol] → R Acetoin [extracellular space] + ADP [cytosol] + H+ [cytosol] + Phosphate [cytosol] | several | - | k141_128_91 and k141_23_250 | -
Arginineornithine antiporter | L-Arginine [extracellular space] + L Ornithine [cytosol] ⇌ L-Arginine [cytosol] + L Ornithine [extracellular space] | several | - | k141_16_4 | -
Ornithine transport in via proton symport | H+ [extracellular space] + L Ornithine [extracellular space] → H+ [cytosol] + L Ornithine [cytosol] | several | - | k141_41_365 | -
Cadminum transport out via antiport | Cadmium [cytosol] + H+ [extracellular space] + Potassium [extracellular space] → Cadmium [extracellular space] + H+ [cytosol] + Potassium [cytosol] | several | - | k141_23_152 | -
Potassium transport via uniport (facilitated diffusion) | Potassium [extracellular space] ⇌ Potassium [cytosol] | several | - | k141_115_11 or k141_37_85 | -
NAKtr | Potassium [cytosol] + Sodium [extracellular space] → Potassium [extracellular space] + Sodium [cytosol] | several | - | k141_134_17 | -
Potassium ABC transporter | ATP [cytosol] + H2O [cytosol] + Potassium [extracellular space] → ADP [cytosol] + H+ [cytosol] + Potassium [cytosol] + Phosphate [cytosol] | several | 3.6.3.10, 3.6.3.12 | k141_23_101 or k141_23_102 or (k141_23_101 and k141_23_102) or (k141_23_100 and k141_23_101 and k141_23_102) | -
Ammonium transport out via K+ antiport | Potassium [cytosol] + Ammonium [extracellular space] → Potassium [extracellular space] + Ammonium [cytosol] | several | - | k141_134_43 | -
Zinc transport out via antiport | H+ [extracellular space] + Potassium [extracellular space] + Zinc [cytosol] → H+ [cytosol] + Potassium [cytosol] + Zinc [extracellular space] | several | - | k141_23_152 | -
Zinc transport via ABC system | ATP [cytosol] + H2O [cytosol] + Zinc [extracellular space] → ADP [cytosol] + H+ [cytosol] + Phosphate [cytosol] + Zinc [cytosol] | several | 3.6.3.5 | k141_24_67 or k141_50_66 or (k141_41_109 and k141_41_110) or (k141_41_110 and k141_41_6) or (k141_41_110 and k141_50_68) or (k141_41_110 and k141_41_111 and k141_50_68) or (k141_24_56 and k141_24_57 and k141_24_58 and k141_24_59 and k141_46_170) | -
Choline transport via ABC system | ATP [cytosol] + Choline [extracellular space] + H2O [cytosol] → ADP [cytosol] + Choline [cytosol] + H+ [cytosol] + Phosphate [cytosol] | several | - | k141_70_53 or (k141_70_52 and k141_70_53) or (k141_70_53 and k141_70_55) or (k141_46_489 and k141_70_53 and k141_70_55) | -
T00114b | ATP [cytosol] + Choline [cytosol] + H2O [cytosol] → ADP [cytosol] + Choline [extracellular space] + H+ [cytosol] + Phosphate [cytosol] | several | - | k141_70_53 | -
Cobalt (Co+2) transport via diffusion (extracellular to cytoplasm) | Co2+ [cytosol] ⇌ Co2+ [extracellular space] | several | - | k141_73_45 or k141_86_33 | -
Cobalt transport via ABC system | ATP [cytosol] + Co2+ [extracellular space] + H2O [cytosol] → ADP [cytosol] + Co2+ [cytosol] + H+ [cytosol] + Phosphate [cytosol] | several | - | k141_45_72 or k141_46_222 or k141_70_133 or (k141_24_56 and k141_24_57 and k141_24_58 and k141_24_59 and k141_46_170) | -
Copper transport via ABC system | ATP [cytosol] + Copper [extracellular space] + H2O [cytosol] → ADP [cytosol] + Copper [cytosol] + H+ [cytosol] + Phosphate [cytosol] | several | 3.6.3.4 | k141_134_12 | -
Copper export via ATPase | ATP [cytosol] + Copper [cytosol] + H2O [cytosol] → ADP [cytosol] + Copper [extracellular space] + H+ [cytosol] + Phosphate [cytosol] | several | 3.6.3.4 | k141_134_12 | -
LACLt2 | L-Lactate [extracellular space] ⇌ L-Lactate [cytosol] | several | - | k141_43_90 | -
L LACt3 | H+ [extracellular space] + L-Lactate [cytosol] → H+ [cytosol] + L-Lactate [extracellular space] | several | - | k141_57_19 | -
Magnesium transport via ABC system | ATP [cytosol] + H2O [cytosol] + Magnesium [extracellular space] → ADP [cytosol] + H+ [cytosol] + Magnesium [cytosol] + Phosphate [cytosol] | several | 3.6.3.2 | k141_101_12 | -
Magnesium transport in/out via permease (no H+) | Magnesium [cytosol] ⇌ Magnesium [extracellular space] | several | - | k141_24_12 or k141_73_45 or k141_86_33 | -
Manganese transport via ABC system | ATP [cytosol] + H2O [cytosol] + Manganese [extracellular space] → ADP [cytosol] + H+ [cytosol] + Manganese [cytosol] + Phosphate [cytosol] | several | 3.6.3.35 | k141_129_53 or k141_50_66 or (k141_50_66 and k141_50_67) or (k141_23_160 and k141_50_65 and k141_50_68) or (k141_41_110 and k141_50_65 and k141_50_67) | -
T0034b | ATP [cytosol] + H2O [cytosol] + Manganese [cytosol] → ADP [cytosol] + H+ [cytosol] + Manganese [extracellular space] + Phosphate [cytosol] | several | 3.6.3.35 | k141_41_109 | -
Manganese transport in via proton symport | H+ [extracellular space] + Manganese [extracellular space] → H+ [cytosol] + Manganese [cytosol] | several | - | k141_116_127 | -
Mn2t | 2 H+ [extracellular space] + Manganese [cytosol] → 2 H+ [cytosol] + Manganese [extracellular space] | several | - | k141_116_127 | -
Molybdate transport via ABC system | ATP [cytosol] + H2O [cytosol] + Molybdate [extracellular space] → ADP [cytosol] + H+ [cytosol] + Molybdate [cytosol] + Phosphate [cytosol] | several | 3.6.3.29 | k141_23_164 or k141_23_165 or (k141_101_241 and k141_116_148) or (k141_101_241 and k141_23_164) or (k141_116_148 and k141_23_165) or (k141_23_163 and k141_23_164) or (k141_23_164 and k141_23_165) or (k141_23_164 and k141_41_260) or (k141_23_163 and k141_23_164 and k141_23_165) | -
T06232b | ATP [cytosol] + H2O [cytosol] + Molybdate [cytosol] → ADP [cytosol] + H+ [cytosol] + Molybdate [extracellular space] + Phosphate [cytosol] | several | 3.6.3.29 | k141_23_164 and k141_41_260 | -
Nickel transport via ABC system | ATP [cytosol] + H2O [cytosol] + Nickel [extracellular space] → ADP [cytosol] + H+ [cytosol] + Nickel [cytosol] + Phosphate [cytosol] | several | 3.6.3.24 | k141_101_371 or (k141_24_57 and k141_37_132 and k141_70_102) or (k141_24_56 and k141_24_57 and k141_24_59 and k141_45_58) or (k141_24_56 and k141_24_57 and k141_24_58 and k141_24_59 and k141_46_170) | -
Nickel transport in/out via permease(noH+) | Nickel [cytosol] ⇌ Nickel [extracellular space] | several | - | k141_86_33 | -
Nitrite transport in via proton symport, reversible | H+ [extracellular space] + Nitrite [extracellular space] → H+ [cytosol] + Nitrite [cytosol] | several | - | k141_116_226 or k141_24_166 or k141_37_61 | -
Nitrite transport out via proton antiport | H+ [extracellular space] + Nitrite [cytosol] → H+ [cytosol] + Nitrite [extracellular space] | several | - | k141_24_166 | -
D-ribose transport via ABC system | ATP [cytosol] + H2O [cytosol] + D-Ribose [extracellular space] → ADP [cytosol] + H+ [cytosol] + Phosphate [cytosol] + D-Ribose [cytosol] | several | 3.6.3.17 | k141_24_85 or (k141_129_27 and k141_24_86) or (k141_94_6 and k141_94_7) or (k141_129_27 and k141_24_84 and k141_24_86) or (k141_129_84 and k141_43_127 and k141_94_6) or (k141_94_5 and k141_94_6 and k141_94_7) or (k141_94_5 and k141_94_6 and k141_94_7 and k141_94_8) | -
D ribose transport out via ABC system | ATP [cytosol] + H2O [cytosol] + D-Ribose [cytosol] → ADP [cytosol] + H+ [cytosol] + Phosphate [cytosol] + D-Ribose [extracellular space] | several | - | k141_94_5 and k141_94_6 and k141_94_7 and k141_94_8 | -

Subsystem: Transport